Gut microbiome atlas model msp_0839: Exchange and demand reactions
Organism: [Clostridium] sp. CAG:964 (metagenomic species pangenome msp_0839)
126 reactions.

Boundary reactions, boundary, both ways: Cl-; Cu2+; Mg; Ca2+; H2O; H2; Fe2+; fe3; L-Alanine; L-Arginine; L-Asparagine; L-Aspartate; L-Cysteine; L-Glutamate; L-Glutamine; L-Histidine; L-Isoleucine; L-Leucine; L-Lysine; L-Methionine; L-Phenylalanine; L-Threonine; L-Tryptophan; L-Tyrosine; L-Valine; Glycine; L-Proline; Mn2+; Co2+; Folate; H+; Zn2+; L-Serine.
Boundary reactions, boundary, enters the system: Sulfate; Phosphate; D-Glucose; Adenosine; AMP; Deoxyadenosine; D-Ribose; Heme; HYXN; Inosine; LACT; Maltose; Niacin; Pyridoxal; Riboflavin; Sucrose; Uracil; Uridine; PAN; D-Fructose; D-Mannose; beta D-Galactose; Starch; Melibiose; Sulfite.
Boundary reactions, boundary, closed by default: NH3; Nitrite; O2; Amylotriose; BIOT; Cytidine; Cytosine; D-Alanine; Deoxyguanosine; Deoxyinosine; Deoxyuridine; D-Serine; Glycerol; GSH; Guanine; Homocysteine; L-Inositol; Ornithine; PPi; XAN; 5'-Deoxyadenosine; Calomide; Cbl; Citrate; Cys-Gly; Glycolaldehyde; Maltohexaose; Methanol; N-Acetyl-D-glucosamine; PM; Putrescine; Sorbitol; Spermidine; Taurine; Thiamin; TRHL; Adenine; Nicotinamide; D-Glutamate; Nitrate; Siroheme; Selenate; Menaquinone 7; 2-Demethylmenaquinone 8; Menaquinone 8; Ubiquinone-8; ABEE; Neu5Ac; Nicotinamide ribonucleotide; 1,2-Diacyl-sn-glycerol dioctadecanoyl; Amylose; Melitose; H2O2; NO.
Boundary reactions, boundary, leaves the system: Biomass; D-Lactate; Ethanol; Formate; Propionate; CO2; Acetate; Succinate; H2S; Acetaldehyde; Acetoacetate; Fumarate; indol; Isovaleric acid.